# Carbon metabolism - Gaoshiqia hydrogeniformans
KEGG pathway ghy01200
Organism: Gaoshiqia hydrogeniformans (Prokaryotes > Bacteria > Bacteroidota > Gaoshiqia)
Projected from a reference pathway through KEGG orthologs, so not all of it need apply to this organism.
Only part of this genome's gene assignments is listed here.
Class: Pathway map

Carbon metabolism is the most basic aspect of life. This map presents an overall view of central carbon metabolism, where the number of carbons is shown for each compound denoted by a circle, excluding a cofactor (CoA, CoM, THF, or THMPT) that is replaced by an asterisk. The map contains carbon utilization pathways of glycolysis (map00010), pentose phosphate pathway (map00030), and citrate cycle (map00020), and six known carbon fixation pathways (map00710 and map00720) as well as some pathways of methane metabolism (map00680). The six carbon fixation pathways are: (1) reductive pentose phosphate cycle (Calvin cycle) in plants and cyanobacteria that perform oxygenic photosynthesis, (2) reductive citrate cycle in photosynthetic green sulfur bacteria and some chemolithoautotrophs, (3) 3-hydroxypropionate bi-cycle in photosynthetic green nonsulfur bacteria, two variants of 4-hydroxybutyrate pathways in Crenarchaeota called (4) hydroxypropionate-hydroxybutyrate cycle and (5) dicarboxylate-hydroxybutyrate cycle, and (6) reductive acetyl-CoA pathway in methanogenic bacteria.

Glycolysis (Embden-Meyerhof pathway), glucose => pyruvate (module M00001, complete in this genome):
1) alpha-D-Glucose => alpha-D-Glucose 6-phosphate. Reaction R01786 or R02189 or R09085.
2) alpha-D-Glucose 6-phosphate <=> D-Fructose 6-phosphate (R13199, EC 5.3.1.9). Catalysed by glucose-6-phosphate isomerase: ACOIT5_04410.
3) D-Fructose 6-phosphate => D-Fructose 1,6-bisphosphate. Reaction R00756 or R05805.
4) D-Fructose 1,6-bisphosphate <=> Glycerone phosphate + D-Glyceraldehyde 3-phosphate (R01068, EC 4.1.2.13). Catalysed by fructose-bisphosphate aldolase, class II: fbaA (ACOIT5_03230).
5) Glycerone phosphate <=> D-Glyceraldehyde 3-phosphate. D-Glyceraldehyde 3-phosphate <=> Glycerone phosphate (R01015, EC 5.3.1.1). Catalysed by triosephosphate isomerase (TIM): tpiA (ACOIT5_15880).
6) D-Glyceraldehyde 3-phosphate <=> 3-Phospho-D-glyceroyl phosphate. D-Glyceraldehyde 3-phosphate + Orthophosphate + NAD+ <=> 3-Phospho-D-glyceroyl phosphate + NADH + H+ (R01061, EC 1.2.1.12). Catalysed by glyceraldehyde 3-phosphate dehydrogenase (phosphorylating): gap (ACOIT5_03370).
7) 3-Phospho-D-glyceroyl phosphate <=> 3-Phospho-D-glycerate. ATP + 3-Phospho-D-glycerate <=> ADP + 3-Phospho-D-glyceroyl phosphate (R01512, EC 2.7.2.3). Catalysed by phosphoglycerate kinase: ACOIT5_04740.
8) 3-Phospho-D-glycerate <=> 2-Phospho-D-glycerate. 2-Phospho-D-glycerate <=> 3-Phospho-D-glycerate (R01518, EC 5.4.2.12). Catalysed by 2,3-bisphosphoglycerate-independent phosphoglycerate mutase: gpmI (ACOIT5_12380); 2,3-bisphosphoglycerate-independent phosphoglycerate mutase: ACOIT5_17900.
9) 2-Phospho-D-glycerate <=> Phosphoenolpyruvate. 2-Phospho-D-glycerate <=> Phosphoenolpyruvate + H2O (R00658, EC 4.2.1.11). Catalysed by enolase 1/2/3: eno (ACOIT5_00785).
10) Phosphoenolpyruvate => Pyruvate. Reaction R00200.

Pentose phosphate pathway, oxidative phase, glucose-6P => ribulose-5P (module M00006, complete in this genome):
1) beta-D-Glucose 6-phosphate => D-Glucono-1,5-lactone 6-phosphate. beta-D-Glucose 6-phosphate + NADP+ <=> D-Glucono-1,5-lactone 6-phosphate + NADPH + H+ (R02736, EC 1.1.1.363, 1.1.1.49). Catalysed by glucose-6-phosphate 1-dehydrogenase: zwf (ACOIT5_22075). Alternatively: beta-D-Glucose 6-phosphate + NAD+ <=> D-Glucono-1,5-lactone 6-phosphate + NADH + H+ (R10907, EC 1.1.1.363). Catalysed by glucose-6-phosphate 1-dehydrogenase: zwf.
2) D-Glucono-1,5-lactone 6-phosphate => 6-Phospho-D-gluconate. D-Glucono-1,5-lactone 6-phosphate + H2O <=> 6-Phospho-D-gluconate (R02035, EC 3.1.1.31). Catalysed by 6-phosphogluconolactonase: pgl (ACOIT5_22080).
3) 6-Phospho-D-gluconate => D-Ribulose 5-phosphate. 6-Phospho-D-gluconate + NADP+ <=> D-Ribulose 5-phosphate + CO2 + NADPH + H+ (R01528, EC 1.1.1.44). Catalysed by 6-phosphogluconate dehydrogenase: gnd (ACOIT5_17590). Alternatively: 6-Phospho-D-gluconate + NAD+ <=> D-Ribulose 5-phosphate + CO2 + NADH + H+ (R10221, EC 1.1.1.343). Catalysed by 6-phosphogluconate dehydrogenase: gnd.

Glycine cleavage system (module M00621, complete in this genome):
1) Glycine + Lipoylprotein <=> [Protein]-S8-aminomethyldihydrolipoyllysine + CO2 (R03425, EC 1.4.4.2). Catalysed by glycine cleavage system P protein (glycine dehydrogenase): gcvP (ACOIT5_04550).
2) [Protein]-S8-aminomethyldihydrolipoyllysine + Tetrahydrofolate <=> Dihydrolipoylprotein + 5,10-Methylenetetrahydrofolate + Ammonia (R04125, EC 2.1.2.10). Catalysed by glycine cleavage system T protein (aminomethyltransferase): gcvT (ACOIT5_20125).
3) Dihydrolipoylprotein => Lipoylprotein. Dihydrolipoylprotein + NAD+ <=> Lipoylprotein + NADH + H+ (R03815, EC 1.8.1.4). Catalysed by dihydrolipoyl dehydrogenase: lpdA (ACOIT5_03945), lpdA (ACOIT5_11450).
4) From the substrate of step 2: Glycine + Tetrahydrofolate => Ammonia + 5,10-Methylenetetrahydrofolate. Glycine + Tetrahydrofolate + NAD+ <=> 5,10-Methylenetetrahydrofolate + Ammonia + CO2 + NADH + H+ (R01221, EC 1.4.1.27). Catalysed by glycine cleavage system P protein (glycine dehydrogenase): gcvP; dihydrolipoyl dehydrogenase: lpdA; glycine cleavage system T protein (aminomethyltransferase): gcvT.

Pyruvate oxidation, pyruvate => acetyl-CoA (module M00307, complete in this genome):
1) Pyruvate + Thiamin diphosphate => 2-(alpha-Hydroxyethyl)thiamine diphosphate. Reaction R00014.
2) 2-(alpha-Hydroxyethyl)thiamine diphosphate + Enzyme N6-(lipoyl)lysine => [Dihydrolipoyllysine-residue acetyltransferase] S-acetyldihydrolipoyllysine + Thiamin diphosphate. Reaction R03270.
3) [Dihydrolipoyllysine-residue acetyltransferase] S-acetyldihydrolipoyllysine => Acetyl-CoA + Enzyme N6-(dihydrolipoyl)lysine. Reaction R02569.
Alternative to steps 1-3: Pyruvate => Acetyl-CoA. Pyruvate + CoA + NAD+ <=> Acetyl-CoA + CO2 + NADH + H+ (R00209, EC 1.2.1.104). Catalysed by dihydrolipoyl dehydrogenase: lpdA. Alternatively: 2 Reduced ferredoxin + Acetyl-CoA + CO2 + 2 H+ <=> 2 Oxidized ferredoxin + Pyruvate + CoA (R01196, EC 1.2.7.1). Catalysed by pyruvate-ferredoxin/flavodoxin oxidoreductase: nifJ (ACOIT5_19295). Alternatively: Pyruvate + CoA + Oxidized flavodoxin <=> Acetyl-CoA + CO2 + Reduced flavodoxin (R10866, EC 1.2.8.1). Catalysed by pyruvate-ferredoxin/flavodoxin oxidoreductase: nifJ.
4) Enzyme N6-(dihydrolipoyl)lysine => Enzyme N6-(lipoyl)lysine. Enzyme N6-(dihydrolipoyl)lysine + NAD+ <=> Enzyme N6-(lipoyl)lysine + NADH + H+ (R07618, EC 1.8.1.4). Catalysed by dihydrolipoyl dehydrogenase: lpdA.

Cysteine biosynthesis, serine => cysteine (module M00021, complete in this genome):
1) L-Serine => O-Acetyl-L-serine. L-Serine + Acetyl-CoA <=> O-Acetyl-L-serine + CoA (R00586, EC 2.3.1.30). Catalysed by serine O-acetyltransferase: epsC (ACOIT5_15335).
2) O-Acetyl-L-serine + Hydrogen sulfide => L-Cysteine. O-Acetyl-L-serine + Hydrogen sulfide <=> L-Cysteine + Acetate (R00897, EC 2.5.1.47). Catalysed by cysteine synthase: cysK (ACOIT5_03740), cysK (ACOIT5_15330).

Pentose phosphate pathway (Pentose phosphate cycle) (module M00004, partly present):
1) beta-D-Glucose 6-phosphate => D-Glucono-1,5-lactone 6-phosphate. Reaction R02736 (zwf), as in step 1 of module M00006. Alternatively: Reaction R10907 (zwf), as in step 1 of module M00006.
2) D-Glucono-1,5-lactone 6-phosphate => 6-Phospho-D-gluconate. Reaction R02035 (pgl), as in step 2 of module M00006.
3) 6-Phospho-D-gluconate => D-Ribulose 5-phosphate. Reaction R01528 (gnd), as in step 3 of module M00006. Alternatively: Reaction R10221 (gnd), as in step 3 of module M00006.
4) D-Ribulose 5-phosphate <=> D-Xylulose 5-phosphate (R01529, EC 5.1.3.1). Catalysed by ribulose-phosphate 3-epimerase: rpe (ACOIT5_15140).
5) From the product of step 3: D-Ribulose 5-phosphate <=> D-Ribose 5-phosphate. D-Ribose 5-phosphate <=> D-Ribulose 5-phosphate (R01056, EC 5.3.1.6). Catalysed by ribose 5-phosphate isomerase B: rpiB (ACOIT5_07480).
6) D-Ribose 5-phosphate + D-Xylulose 5-phosphate <=> Sedoheptulose 7-phosphate + D-Glyceraldehyde 3-phosphate. Reaction R01641.
7) Sedoheptulose 7-phosphate + D-Glyceraldehyde 3-phosphate <=> D-Erythrose 4-phosphate + D-Fructose 6-phosphate. Reaction R08575.
8) D-Erythrose 4-phosphate + D-Xylulose 5-phosphate <=> D-Fructose 6-phosphate + D-Glyceraldehyde 3-phosphate. Reaction R01067.
9) D-Fructose 6-phosphate <=> alpha-D-Glucose 6-phosphate. Reaction R13199 (ACOIT5_04410), as in step 2 of module M00001.
10) alpha-D-Glucose 6-phosphate <=> beta-D-Glucose 6-phosphate (R02739, EC 5.3.1.9). Catalysed by glucose-6-phosphate isomerase: ACOIT5_04410.

Further reactions:
Acetyl-CoA => Malonyl-CoA. ATP + Acetyl-CoA + HCO3- <=> ADP + Orthophosphate + Malonyl-CoA (R00742, EC 6.4.1.2). Catalysed by acetyl-CoA carboxylase, biotin carboxylase subunit: accC (ACOIT5_15760).
(S)-Methylmalonyl-CoA => (R)-Methylmalonyl-CoA. (R)-Methylmalonyl-CoA <=> (S)-Methylmalonyl-CoA (R02765, EC 5.1.99.1). Catalysed by methylmalonyl-CoA/ethylmalonyl-CoA epimerase: mce (ACOIT5_01410).
Oxaloacetate <=> (S)-Malate. (S)-Malate + NAD+ <=> Oxaloacetate + NADH + H+ (R00342, EC 1.1.1.37). Catalysed by malate dehydrogenase: mdh (ACOIT5_10455).
Succinate <=> Succinyl-CoA. ATP + Succinate + CoA <=> ADP + Orthophosphate + Succinyl-CoA (R00405, EC 6.2.1.5). Catalysed by succinyl-CoA synthetase alpha subunit: sucD (ACOIT5_04210); succinyl-CoA synthetase beta subunit: sucC (ACOIT5_04205).
(2S)-Ethylmalonyl-CoA <=> (2R)-Ethylmalonyl-CoA (R09979, EC 5.1.99.1). Catalysed by methylmalonyl-CoA/ethylmalonyl-CoA epimerase: mce.
D-Erythrose 4-phosphate + Glycerone phosphate => Sedoheptulose 1,7-bisphosphate. Sedoheptulose 1,7-bisphosphate <=> Glycerone phosphate + D-Erythrose 4-phosphate (R01829, EC 4.1.2.13). Catalysed by fructose-bisphosphate aldolase, class II: fbaA.
Pyruvate => Phosphoenolpyruvate. ATP + Pyruvate + Orthophosphate <=> AMP + Phosphoenolpyruvate + Diphosphate (R00206, EC 2.7.9.1). Catalysed by pyruvate, orthophosphate dikinase: ppdK (ACOIT5_19225).
Glycine => L-Serine. 5,10-Methylenetetrahydrofolate + Glycine + H2O <=> Tetrahydrofolate + L-Serine (R00945, EC 2.1.2.1). Catalysed by glycine hydroxymethyltransferase: glyA (ACOIT5_15645).
Acetyl phosphate <=> Acetyl-CoA. Acetyl-CoA + Orthophosphate <=> CoA + Acetyl phosphate (R00230, EC 2.3.1.8). Catalysed by phosphate acetyltransferase: pta (ACOIT5_14275).
10-Formyltetrahydrofolate => 5,10-Methenyltetrahydrofolate. 5,10-Methenyltetrahydrofolate + H2O <=> 10-Formyltetrahydrofolate + H+ (R01655, EC 3.5.4.9). Catalysed by methylenetetrahydrofolate dehydrogenase (NADP+) / methenyltetrahydrofolate cyclohydrolase: folD (ACOIT5_14330).
5,10-Methenyltetrahydrofolate => 5,10-Methylenetetrahydrofolate. 5,10-Methylenetetrahydrofolate + NADP+ <=> 5,10-Methenyltetrahydrofolate + NADPH (R01220, EC 1.5.1.5). Catalysed by methylenetetrahydrofolate dehydrogenase (NADP+) / methenyltetrahydrofolate cyclohydrolase: folD.
5,10-Methylenetetrahydrofolate => 5-Methyltetrahydrofolate. 5-Methyltetrahydrofolate + NAD+ <=> 5,10-Methylenetetrahydrofolate + NADH + H+ (R07168, EC 1.5.1.54). Catalysed by methylenetetrahydrofolate reductase (NADH): metF (ACOIT5_07195).
2-Dehydro-3-deoxy-6-phospho-D-gluconate <=> D-Glyceraldehyde 3-phosphate + Pyruvate (R05605, EC 4.1.2.14). Catalysed by 2-dehydro-3-deoxyphosphogluconate aldolase / (4S)-4-hydroxy-2-oxoglutarate aldolase: ACOIT5_17645.
Oxaloacetate => Phosphoenolpyruvate. ATP + Oxaloacetate <=> ADP + Phosphoenolpyruvate + CO2 (R00341, EC 4.1.1.49). Catalysed by phosphoenolpyruvate carboxykinase (ATP): pckA (ACOIT5_15680).
3-Phosphonooxypyruvate => O-Phospho-L-serine. O-Phospho-L-serine + 2-Oxoglutarate <=> 3-Phosphonooxypyruvate + L-Glutamate (R04173, EC 2.6.1.52). Catalysed by phosphoserine aminotransferase: serC (ACOIT5_20115).
Methanol => 2-(Methylthio)ethanesulfonate. Methanol + Coenzyme M <=> 2-(Methylthio)ethanesulfonate + H2O (R09098, EC 2.1.1.246). Catalysed by [methyl-Co(III) methanol/glycine betaine-specific corrinoid protein]:coenzyme M methyltransferase: ACOIT5_21175.
2-Oxoglutarate => Succinyl-CoA. 2-Oxoglutarate + CoA + NAD+ <=> Succinyl-CoA + CO2 + NADH + H+ (R08549, EC 1.2.1.105). Catalysed by dihydrolipoyl dehydrogenase: lpdA.
alpha-D-Glucose 6-phosphate <=> beta-D-Fructose 6-phosphate (R02740, EC 5.3.1.9). Catalysed by glucose-6-phosphate isomerase: ACOIT5_04410.
L-Serine => Ammonia + Pyruvate. L-Serine <=> Pyruvate + Ammonia (R00220, EC 4.3.1.19). Catalysed by threonine dehydratase: ilvA (ACOIT5_04660).

Modules complete in this genome:
Cysteine biosynthesis, serine => cysteine (M00021)
Citrate cycle, second carbon oxidation, 2-oxoglutarate => oxaloacetate (M00011)
Glycolysis, core module involving three-carbon compounds (M00002)
Pentose phosphate pathway, oxidative phase, glucose-6P => ribulose-5P (M00006)
Glycolysis (Embden-Meyerhof pathway), glucose => pyruvate (M00001)
Glycine cleavage system (M00621)
Phosphate acetyltransferase-acetate kinase pathway, acetyl-CoA => acetate (M00579)
Pyruvate oxidation, pyruvate => acetyl-CoA (M00307)
CAM (Crassulacean acid metabolism), light (M00169)
